Peptidoglycan biosynthesis in Allomuricauda ruestringensis DSM 13258
Subsystem of KBase model GCF_000224085.1, a genome-scale metabolic model of Allomuricauda ruestringensis DSM 13258. It holds 5 reactions and 4 genes.
The model file names no subsystems; reactions are grouped by the subsystem or pathway that their identifiers have in BiGG, VMH, KEGG or MetaCyc, so a group may be only a fragment of its pathway.

1. Undecaprenyl-diphosphate phosphohydrolase, EC 3.6.1.27
   H2O + Bactoprenyl diphosphate → Phosphate + 2 H+ + Undecaprenylphosphate  (cytosol)
   Genes: MURRU_RS05005

2. UDPMurAc(oyl-L-Ala-D-gamma-Glu-L-Lys-D-Ala-D-Ala):undecaprenyl-phosphate phospho-N-acetylmuramoyl-pentapeptide-transferase, EC 2.7.8.13
   Undecaprenylphosphate + UDPMurAc(oyl-L-Ala-D-gamma-Glu-L-Lys-D-Ala-D-Ala) ⇌ UMP + MurAc(oyl-L-Ala-D-gamma-Glu-L-Lys-D-Ala-D-Ala)-diphospho- undecaprenol  (cytosol)
   Genes: MURRU_RS09925

3. UDP-N-acetylmuramoyl-L-alanyl-gamma-D-glutamyl-meso-2,6-diaminopimeloyl-D-alanyl-D-alanine:undecaprenyl-phosphate phospho-N-acetylmuramoyl-pentapeptide-transferase, EC 2.7.8.13
   Undecaprenylphosphate + UDP-N-acetylmuramoyl-L-alanyl-D-glutamyl-6-carboxy-L-lysyl-D-alanyl- D-alanine ⇌ UMP + Undecaprenyl-diphospho-N-acetylmuramoyl-L-alanyl-D-glutamyl-meso-2-6-diaminopimeloyl-D-alanyl-D-alanine  (cytosol)
   Genes: MURRU_RS09925

4. UDP-N-acetyl-D-glucosamine:undecaprenyl-diphospho-N-acetylmuramoyl-L-alanyl-gamma-D-glutamyl-meso-2,6-diaminopimeloyl-D-alanyl-D-alanine 4-beta-N-acetylglucosaminlytransferase, EC 2.4.1.227
   UDP-N-acetylglucosamine + Undecaprenyl-diphospho-N-acetylmuramoyl-L-alanyl-D-glutamyl-meso-2-6-diaminopimeloyl-D-alanyl-D-alanine ⇌ UDP + Undecaprenyl-diphospho-N-acetylmuramoyl--N-acetylglucosamine-L-ala-D-glu-meso-2-6-diaminopimeloyl-D-ala-D-ala  (cytosol)
   Genes: MURRU_RS09940 and MURRU_RS04860

5. UDP-N-acetyl-D-glucosamine:N-acetyl-alpha-D-muramyl(oyl-L-Ala-gamma-D-Glu-L-Lys-D-Ala-D-Ala)-diphosphoundecaprenol 4-beta-N-acetylglucosaminlytransferase, EC 2.4.1.227
   UDP-N-acetylglucosamine + MurAc(oyl-L-Ala-D-gamma-Glu-L-Lys-D-Ala-D-Ala)-diphospho- undecaprenol ⇌ UDP + Undecaprenyl-diphospho-N-acetylmuramoyl-(N-acetylglucosamine)-L-alanyl-gamma-D-glutamyl-L-lysyl-D-alanyl-D-alanine  (cytosol)
   Genes: MURRU_RS09940 and MURRU_RS04860

Genes: MURRU_RS09940, MURRU_RS04860, MURRU_RS09925, MURRU_RS05005